# Cardiolipin Biosynthesis CL(11:0/a-21:0/a-21:0/i-21:0) (SMP0261012)

Organism: Mus musculus
Category: Metabolite Pathway / Metabolic

## Summary
Cardiolipin (CL) is an important component of the inner mitochondrial membrane where it constitutes about 20% of the total lipid composition. It is essential for the optimal function of numerous enzymes that are involved in mitochondrial energy metabolism (Wikipedia). Cardiolipin biosynthesis occurs mainly in the mitochondria, but there also exists an alternative synthesis route for CDP-diacylglycerol that takes place in the endoplasmic reticulum. This second route may supplement this pathway. All membrane-localized enzymes are coloured dark green in the image. First, dihydroxyacetone phosphate (or glycerone phosphate) from glycolysis is used by the cytosolic enzyme glycerol-3-phosphate dehydrogenase [NAD(+)] to synthesize sn-glycerol 3-phosphate. Second, the mitochondrial outer membrane enzyme glycerol-3-phosphate acyltransferase esterifies an acyl-group to the sn-1 position of sn-glycerol 3-phosphate to form 1-acyl-sn-glycerol 3-phosphate (lysophosphatidic acid or LPA). Third, the enzyme 1-acyl-sn-glycerol-3-phosphate acyltransferase converts LPA into phosphatidic acid (PA or 1,2-diacyl-sn-glycerol 3-phosphate) by esterifying an acyl-group to the sn-2 position of the glycerol backbone. PA is then transferred to the inner mitochondrial membrane to continue cardiolipin synthesis. Fourth, magnesium-dependent phosphatidate cytidylyltransferase catalyzes the conversion of PA into CDP-diacylglycerol. Fifth, CDP-diacylglycerol--glycerol-3-phosphate 3-phosphatidyltransferase synthesizes phosphatidylglycerophosphate (PGP). Sixth, phosphatidylglycerophosphatase and protein-tyrosine phosphatase dephosphorylates PGP to form phosphatidylglycerol (PG). Last, cardiolipin synthase catalyzes the synthesis of cardiolipin by transferring a phosphatidyl group from a second CDP-diacylglycerol to PG. It requires a divalent metal cation cofactor.

## References
PMID 3027100, PMID 3755721, PMID 3015943, PMID 1721057, PMID 16682971, PMID 16141072